Transport, periplasmatic in Escherichia coli DEC4C (part 6 of 6)
Subsystem of AGORA2 Escherichia coli DEC4C, a genome-scale metabolic model of Escherichia coli DEC4C, version 2.01. It holds 1124 reactions.

- SCH 57871 Glucuronide [extracellular space] <=> SCH 57871 Glucuronide [periplasm]. SCH 57871 Glucuronide diffusion extracellular to periplasm, no gene assigned.
- H+ [periplasm] + SCH 57871 Glucuronide [periplasm] => H+ [cytosol] + SCH 57871 Glucuronide [cytosol]. Glucuronate transport in via proton symport SCH 57871 Glucuronide, periplasmatic, no gene assigned.
- SCH 57871 [cytosol] => SCH 57871 [periplasm]. beta-glucuronidase reaction product export SCH 57871, periplasmatic, no gene assigned.
- SCH 57871 [extracellular space] <=> SCH 57871 [periplasm]. SCH 57871 diffusion extracellular to periplasm, no gene assigned.
- D-serine [extracellular space] <=> D-serine [periplasm]. D-serine diffusion extracellular to periplasm, no gene assigned.
- H+ [periplasm] + D-serine [periplasm] <=> H+ [cytosol] + D-serine [cytosol]. d_Serine transport via proton symport, periplasmatic, no gene assigned.
- L-serine [extracellular space] <=> L-serine [periplasm]. L-serine diffusion extracellular to periplasm, no gene assigned.
- H+ [periplasm] + L-serine [periplasm] <=> H+ [cytosol] + L-serine [cytosol]. L-serine reversible transport via proton symport, periplasmatic, no gene assigned.
- Nw 1689 Acyl Glucuronide [extracellular space] <=> Nw 1689 Acyl Glucuronide [periplasm]. Nw 1689 Acyl Glucuronide diffusion extracellular to periplasm, no gene assigned.
- H+ [periplasm] + Nw 1689 Acyl Glucuronide [periplasm] => H+ [cytosol] + Nw 1689 Acyl Glucuronide [cytosol]. Glucuronate transport in via proton symport Nw 1689 Acyl Glucuronide, periplasmatic, no gene assigned.
- Nw 1689 (N-Dealkylated Safinamide) [cytosol] => Nw 1689 (N-Dealkylated Safinamide) [periplasm]. beta-glucuronidase reaction product export Nw 1689 (N-Dealkylated Safinamide), periplasmatic, no gene assigned.
- Nw 1689 (N-Dealkylated Safinamide) [extracellular space] <=> Nw 1689 (N-Dealkylated Safinamide) [periplasm]. Nw 1689 (N-Dealkylated Safinamide) diffusion extracellular to periplasm, no gene assigned.
- Sulfathiazole Glucuronide [extracellular space] <=> Sulfathiazole Glucuronide [periplasm]. Sulfathiazole Glucuronide diffusion extracellular to periplasm, no gene assigned.
- H+ [periplasm] + Sulfathiazole Glucuronide [periplasm] => H+ [cytosol] + Sulfathiazole Glucuronide [cytosol]. Glucuronate transport in via proton symport Sulfathiazole Glucuronide, periplasmatic, no gene assigned.
- Sulfathiazole [cytosol] => Sulfathiazole [periplasm]. beta-glucuronidase reaction product export Sulfathiazole, periplasmatic, no gene assigned.
- Sulfathiazole [extracellular space] <=> Sulfathiazole [periplasm]. Sulfathiazole diffusion extracellular to periplasm, no gene assigned.
- Siroheme [extracellular space] <=> Siroheme [periplasm]. Siroheme diffusion extracellular to periplasm, no gene assigned.
- ATP [cytosol] + H2O [cytosol] + Siroheme [periplasm] => ADP [cytosol] + H+ [cytosol] + phosphate [cytosol] + Siroheme [cytosol]. Siroheme transport via ABC system, periplasmatic, no gene assigned.
- simvastatin-acyl-glucuronide [extracellular space] <=> simvastatin-acyl-glucuronide [periplasm]. simvastatin-acyl-glucuronide diffusion extracellular to periplasm, no gene assigned.
- H+ [periplasm] + simvastatin-acyl-glucuronide [periplasm] => H+ [cytosol] + simvastatin-acyl-glucuronide [cytosol]. Glucuronate transport in via proton symport simvastatin-acyl-glucuronide, periplasmatic, no gene assigned.
- 2-Sulfamoylacetylphenol Glucuronide [extracellular space] <=> 2-Sulfamoylacetylphenol Glucuronide [periplasm]. 2-Sulfamoylacetylphenol Glucuronide diffusion extracellular to periplasm, no gene assigned.
- H+ [periplasm] + 2-Sulfamoylacetylphenol Glucuronide [periplasm] => H+ [cytosol] + 2-Sulfamoylacetylphenol Glucuronide [cytosol]. Glucuronate transport in via proton symport 2-Sulfamoylacetylphenol Glucuronide, periplasmatic, no gene assigned.
- 2-Sulfamoylacetylphenol [cytosol] => 2-Sulfamoylacetylphenol [periplasm]. beta-glucuronidase reaction product export 2-Sulfamoylacetylphenol, periplasmatic, no gene assigned.
- 2-Sulfamoylacetylphenol [extracellular space] <=> 2-Sulfamoylacetylphenol [periplasm]. 2-Sulfamoylacetylphenol diffusion extracellular to periplasm, no gene assigned.
- simvastatin dihydroxy acid form [cytosol] => simvastatin dihydroxy acid form [periplasm]. beta-glucuronidase reaction product export simvastatin dihydroxy acid form, periplasmatic, no gene assigned.
- simvastatin dihydroxy acid form [extracellular space] <=> simvastatin dihydroxy acid form [periplasm]. simvastatin dihydroxy acid form diffusion extracellular to periplasm, no gene assigned.
- SN38 glucuronide [extracellular space] <=> SN38 glucuronide [periplasm]. SN38 glucuronide diffusion extracellular to periplasm, no gene assigned.
- H+ [periplasm] + SN38 glucuronide [periplasm] => H+ [cytosol] + SN38 glucuronide [cytosol]. Glucuronate transport in via proton symport SN38 glucuronide, periplasmatic, no gene assigned.
- SN-38 [cytosol] => SN-38 [periplasm]. beta-glucuronidase reaction product export SN-38 (active metabolite of irinotecan), periplasmatic, no gene assigned.
- SN-38 [extracellular space] <=> SN-38 [periplasm]. SN-38 diffusion extracellular to periplasm, no gene assigned.
- sulfate [extracellular space] <=> sulfate [periplasm]. sulfate diffusion extracellular to periplasm, no gene assigned.
- H+ [periplasm] + sulfate [periplasm] <=> H+ [cytosol] + sulfate [cytosol]. sulfate transport in via proton symport, periplasmatic, no gene assigned.
- ATP [cytosol] + H2O [cytosol] + sulfate [periplasm] => ADP [cytosol] + H+ [cytosol] + phosphate [cytosol] + sulfate [cytosol]. sulfate transport via ABC system, periplasmatic (EC 3.6.3.25), no gene assigned.
- Spermidine [extracellular space] <=> Spermidine [periplasm]. Spermidine diffusion extracellular to periplasm, no gene assigned.
- ATP [cytosol] + H2O [cytosol] + Spermidine [periplasm] => ADP [cytosol] + H+ [cytosol] + phosphate [cytosol] + Spermidine [cytosol]. spermidine transport via ABC system, periplasmatic (EC 3.6.3.31), no gene assigned.
- Sulfinpyrazone Glucuronide [extracellular space] <=> Sulfinpyrazone Glucuronide [periplasm]. Sulfinpyrazone Glucuronide diffusion extracellular to periplasm, no gene assigned.
- H+ [periplasm] + Sulfinpyrazone Glucuronide [periplasm] => H+ [cytosol] + Sulfinpyrazone Glucuronide [cytosol]. Glucuronate transport in via proton symport Sulfinpyrazone Glucuronide, periplasmatic, no gene assigned.
- Sulfinpyrazone Sulfone Glucuronide [extracellular space] <=> Sulfinpyrazone Sulfone Glucuronide [periplasm]. Sulfinpyrazone Sulfone Glucuronide diffusion extracellular to periplasm, no gene assigned.
- H+ [periplasm] + Sulfinpyrazone Sulfone Glucuronide [periplasm] => H+ [cytosol] + Sulfinpyrazone Sulfone Glucuronide [cytosol]. Glucuronate transport in via proton symport Sulfinpyrazone Sulfone Glucuronide, periplasmatic, no gene assigned.
- Sulfinpyrazone Sulfone [cytosol] => Sulfinpyrazone Sulfone [periplasm]. beta-glucuronidase reaction product export Sulfinpyrazone Sulfone, periplasmatic, no gene assigned.
- Sulfinpyrazone Sulfone [extracellular space] <=> Sulfinpyrazone Sulfone [periplasm]. Sulfinpyrazone Sulfone diffusion extracellular to periplasm, no gene assigned.
- Sulfinpyrazone [cytosol] => Sulfinpyrazone [periplasm]. beta-glucuronidase reaction product export Sulfinpyrazone, periplasmatic, no gene assigned.
- Sulfinpyrazone [extracellular space] <=> Sulfinpyrazone [periplasm]. Sulfinpyrazone diffusion extracellular to periplasm, no gene assigned.
- Sitagliptin M3 (Ether Glucuronide Conjugate Of A Hydroxylated Derivative) [extracellular space] <=> Sitagliptin M3 (Ether Glucuronide Conjugate Of A Hydroxylated Derivative) [periplasm]. Sitagliptin M3 (Ether Glucuronide Conjugate Of A Hydroxylated Derivative) diffusion extracellular to periplasm, no gene assigned.
- H+ [periplasm] + Sitagliptin M3 (Ether Glucuronide Conjugate Of A Hydroxylated Derivative) [periplasm] => H+ [cytosol] + Sitagliptin M3 (Ether Glucuronide Conjugate Of A Hydroxylated Derivative) [cytosol]. Glucuronate transport in via proton symport Sitagliptin M3 (Ether Glucuronide Conjugate Of A Hydroxylated Derivative), periplasm... <Preview truncated at 128 characters>, no gene assigned.
- Sitagliptin M4 (N-Carbomyl Glucuronide Conjugate) [extracellular space] <=> Sitagliptin M4 (N-Carbomyl Glucuronide Conjugate) [periplasm]. Sitagliptin M4 (N-Carbomyl Glucuronide Conjugate) diffusion extracellular to periplasm, no gene assigned.
- H+ [periplasm] + Sitagliptin M4 (N-Carbomyl Glucuronide Conjugate) [periplasm] => H+ [cytosol] + Sitagliptin M4 (N-Carbomyl Glucuronide Conjugate) [cytosol]. Glucuronate transport in via proton symport Sitagliptin M4 (N-Carbomyl Glucuronide Conjugate), periplasmatic, no gene assigned.
- Sitagliptin [cytosol] => Sitagliptin [periplasm]. beta-glucuronidase reaction product export Sitagliptin, periplasmatic, no gene assigned.
- Sitagliptin [extracellular space] <=> Sitagliptin [periplasm]. Sitagliptin diffusion extracellular to periplasm, no gene assigned.
- Sucrose [extracellular space] <=> Sucrose [periplasm]. Sucrose diffusion extracellular to periplasm, no gene assigned.
- Phosphoenolpyruvate [cytosol] + Sucrose [periplasm] => Pyruvate [cytosol] + Sucrose 6-phosphate [cytosol]. sucrose transport via PEP:Pyr PTS, periplasmatic, no gene assigned.
- sulfoacetate [extracellular space] <=> sulfoacetate [periplasm]. sulfoacetate diffusion extracellular to periplasm, no gene assigned.
- ATP [cytosol] + H2O [cytosol] + sulfoacetate [periplasm] => ADP [cytosol] + H+ [cytosol] + phosphate [cytosol] + sulfoacetate [cytosol]. sulfoacetate transport via ABC system, periplasmatic, no gene assigned.
- S-4-Hydroxywarfarin Glucuronate [extracellular space] <=> S-4-Hydroxywarfarin Glucuronate [periplasm]. S-4-Hydroxywarfarin Glucuronate diffusion extracellular to periplasm, no gene assigned.
- S-4-Hydroxywarfarin Glucuronate [periplasm] + H+ [periplasm] => S-4-Hydroxywarfarin Glucuronate [cytosol] + H+ [cytosol]. Glucuronate transport in via proton symport S-4-Hydroxywarfarin Glucuronate, periplasmatic, no gene assigned.
- S-4-Hydroxywarfarin [cytosol] => S-4-Hydroxywarfarin [periplasm]. beta-glucuronidase reaction product export S-4-Hydroxywarfarin, periplasmatic, no gene assigned.
- S-4-Hydroxywarfarin [extracellular space] <=> S-4-Hydroxywarfarin [periplasm]. S-4-Hydroxywarfarin diffusion extracellular to periplasm, no gene assigned.
- S-6-Hydroxywarfarin Glucuronate [extracellular space] <=> S-6-Hydroxywarfarin Glucuronate [periplasm]. S-6-Hydroxywarfarin Glucuronate diffusion extracellular to periplasm, no gene assigned.
- S-6-Hydroxywarfarin Glucuronate [periplasm] + H+ [periplasm] => S-6-Hydroxywarfarin Glucuronate [cytosol] + H+ [cytosol]. Glucuronate transport in via proton symport S-6-Hydroxywarfarin Glucuronate, periplasmatic, no gene assigned.
- S-6-Hydroxywarfarin [cytosol] => S-6-Hydroxywarfarin [periplasm]. beta-glucuronidase reaction product export S-6-Hydroxywarfarin, periplasmatic, no gene assigned.
- S-6-Hydroxywarfarin [extracellular space] <=> S-6-Hydroxywarfarin [periplasm]. S-6-Hydroxywarfarin diffusion extracellular to periplasm, no gene assigned.
- D-Tagaturonate [extracellular space] <=> D-Tagaturonate [periplasm]. D-Tagaturonate diffusion extracellular to periplasm, no gene assigned.
- ATP [cytosol] + H2O [cytosol] + D-Tagaturonate [periplasm] => ADP [cytosol] + H+ [cytosol] + phosphate [cytosol] + D-Tagaturonate [cytosol]. D-Tagaturonate transport via ABC system, periplasmatic, no gene assigned.
- N-(2-Methyl-3-Chlorophenyl)-Anthranilic Acid [extracellular space] <=> N-(2-Methyl-3-Chlorophenyl)-Anthranilic Acid [periplasm]. N-(2-Methyl-3-Chlorophenyl)-Anthranilic Acid diffusion extracellular to periplasm, no gene assigned.
- H+ [periplasm] + N-(2-Methyl-3-Chlorophenyl)-Anthranilic Acid [periplasm] => H+ [cytosol] + N-(2-Methyl-3-Chlorophenyl)-Anthranilic Acid [cytosol]. Glucuronate transport in via proton symport N-(2-Methyl-3-Chlorophenyl)-Anthranilic Acid, periplasmatic, no gene assigned.
- Taurine [extracellular space] <=> Taurine [periplasm]. Taurine diffusion extracellular to periplasm, no gene assigned.
- ATP [cytosol] + H2O [cytosol] + Taurine [periplasm] => ADP [cytosol] + H+ [cytosol] + phosphate [cytosol] + Taurine [cytosol]. taurine transport via ABC system, periplasmatic (EC 3.6.3.36), no gene assigned.
- taurocholate [extracellular space] <=> taurocholate [periplasm]. Taurocholate diffusion extracellular to periplasm, no gene assigned.
- taurochenodeoxycholate [extracellular space] <=> taurochenodeoxycholate [periplasm]. taurochenodeoxycholate diffusion extracellular to periplasm, no gene assigned.
- Taurodeoxycholic acid [extracellular space] <=> Taurodeoxycholic acid [periplasm]. Taurodeoxycholic acid diffusion extracellular to periplasm, no gene assigned.
- Troglitazone Glucuronide [extracellular space] <=> Troglitazone Glucuronide [periplasm]. Troglitazone Glucuronide diffusion extracellular to periplasm, no gene assigned.
- H+ [periplasm] + Troglitazone Glucuronide [periplasm] => H+ [cytosol] + Troglitazone Glucuronide [cytosol]. Glucuronate transport in via proton symport Troglitazone Glucuronide, periplasmatic, no gene assigned.
- Troglitazone [cytosol] => Troglitazone [periplasm]. beta-glucuronidase reaction product export Troglitazone, periplasmatic, no gene assigned.
- Troglitazone [extracellular space] <=> Troglitazone [periplasm]. Troglitazone diffusion extracellular to periplasm, no gene assigned.
- 5,6,7,8-Tetrahydrofolate [cytosol] => 5,6,7,8-Tetrahydrofolate [periplasm]. Tetrahydrofolate secretion, periplasmatic, no gene assigned.
- 5,6,7,8-Tetrahydrofolate [extracellular space] <=> 5,6,7,8-Tetrahydrofolate [periplasm]. 5,6,7,8-Tetrahydrofolate diffusion extracellular to periplasm, no gene assigned.
- Thiamin [extracellular space] <=> Thiamin [periplasm]. Thiamin diffusion extracellular to periplasm, no gene assigned.
- ATP [cytosol] + H2O [cytosol] + Thiamin [periplasm] => ADP [cytosol] + H+ [cytosol] + phosphate [cytosol] + Thiamin [cytosol]. thiamine transport via ABC system, periplasmatic, no gene assigned.
- Thiamin [cytosol] => Thiamin [periplasm]. Thiamine export via diffusion, periplasmatic, no gene assigned.
- L-threonine [extracellular space] <=> L-threonine [periplasm]. L-threonine diffusion extracellular to periplasm, no gene assigned.
- H+ [periplasm] + L-threonine [periplasm] <=> H+ [cytosol] + L-threonine [cytosol]. L-threonine reversible transport via proton symport, periplasmatic, no gene assigned.
- thiomethyl-sulphoxide-conjugate-acetaminophen [cytosol] => thiomethyl-sulphoxide-conjugate-acetaminophen [periplasm]. beta-glucuronidase reaction product export thiomethyl-sulphoxide-conjugate-acetaminophen, periplasmatic, no gene assigned.
- thiomethyl-sulphoxide-conjugate-acetaminophen [extracellular space] <=> thiomethyl-sulphoxide-conjugate-acetaminophen [periplasm]. thiomethyl-sulphoxide-conjugate-acetaminophen diffusion extracellular to periplasm, no gene assigned.
- Thymidine [extracellular space] <=> Thymidine [periplasm]. Thymidine diffusion extracellular to periplasm, no gene assigned.
- H+ [periplasm] + Thymidine [periplasm] <=> H+ [cytosol] + Thymidine [cytosol]. Thymidine Transport in via Proton Symport Reversible, periplasmatic, no gene assigned.
- Sodium [periplasm] + Thymidine [periplasm] => Sodium [cytosol] + Thymidine [cytosol]. Thymidine Transport in via Sodium Symport, periplasmatic, no gene assigned.
- Tolfenamic Acid 1A [cytosol] => Tolfenamic Acid 1A [periplasm]. beta-glucuronidase reaction product export Tolfenamic Acid 1A, periplasmatic, no gene assigned.
- Tolfenamic Acid 1A [extracellular space] <=> Tolfenamic Acid 1A [periplasm]. Tolfenamic Acid 1A diffusion extracellular to periplasm, no gene assigned.
- Tolfenamic Acid 1B [cytosol] => Tolfenamic Acid 1B [periplasm]. beta-glucuronidase reaction product export Tolfenamic Acid 1B, periplasmatic, no gene assigned.
- Tolfenamic Acid 1B [extracellular space] <=> Tolfenamic Acid 1B [periplasm]. Tolfenamic Acid 1B diffusion extracellular to periplasm, no gene assigned.
- Tolfenamic Acid 1X [cytosol] => Tolfenamic Acid 1X [periplasm]. beta-glucuronidase reaction product export Tolfenamic Acid 1X, periplasmatic, no gene assigned.
- Tolfenamic Acid 1X [extracellular space] <=> Tolfenamic Acid 1X [periplasm]. Tolfenamic Acid 1X diffusion extracellular to periplasm, no gene assigned.
- Tolfenamic Acid 2A [cytosol] => Tolfenamic Acid 2A [periplasm]. beta-glucuronidase reaction product export Tolfenamic Acid 2A, periplasmatic, no gene assigned.
- Tolfenamic Acid 2A [extracellular space] <=> Tolfenamic Acid 2A [periplasm]. Tolfenamic Acid 2A diffusion extracellular to periplasm, no gene assigned.
- Tolfenamic Acid 2 [cytosol] => Tolfenamic Acid 2 [periplasm]. beta-glucuronidase reaction product export Tolfenamic Acid 2, periplasmatic, no gene assigned.
- Tolfenamic Acid 2 [extracellular space] <=> Tolfenamic Acid 2 [periplasm]. Tolfenamic Acid 2 diffusion extracellular to periplasm, no gene assigned.
- Tolfenamic Acid 3 [cytosol] => Tolfenamic Acid 3 [periplasm]. beta-glucuronidase reaction product export Tolfenamic Acid 3, periplasmatic, no gene assigned.
- Tolfenamic Acid 3 [extracellular space] <=> Tolfenamic Acid 3 [periplasm]. Tolfenamic Acid 3 diffusion extracellular to periplasm, no gene assigned.
- Tolfenamic Acid 4 [cytosol] => Tolfenamic Acid 4 [periplasm]. beta-glucuronidase reaction product export Tolfenamic Acid 4, periplasmatic, no gene assigned.
- Tolfenamic Acid 4 [extracellular space] <=> Tolfenamic Acid 4 [periplasm]. Tolfenamic Acid 4 diffusion extracellular to periplasm, no gene assigned.
- N-(2-Hydroxymethyl-3-Chlorophenyl)-Anthranilic Acid [extracellular space] <=> N-(2-Hydroxymethyl-3-Chlorophenyl)-Anthranilic Acid [periplasm]. N-(2-Hydroxymethyl-3-Chlorophenyl)-Anthranilic Acid  diffusion extracellular to periplasm, no gene assigned.
- H+ [periplasm] + N-(2-Hydroxymethyl-3-Chlorophenyl)-Anthranilic Acid [periplasm] => H+ [cytosol] + N-(2-Hydroxymethyl-3-Chlorophenyl)-Anthranilic Acid [cytosol]. Glucuronate transport in via proton symport N-(2-Hydroxymethyl-3-Chlorophenyl)-Anthranilic Acid, periplasmatic, no gene assigned.
- N-(2-Hydroxymethyl-3-Chloro-4-Hydroxyphenyl)-Anthranilic Acid [extracellular space] <=> N-(2-Hydroxymethyl-3-Chloro-4-Hydroxyphenyl)-Anthranilic Acid [periplasm]. N-(2-Hydroxymethyl-3-Chloro-4-Hydroxyphenyl)-Anthranilic Acid  diffusion extracellular to periplasm, no gene assigned.
- H+ [periplasm] + N-(2-Hydroxymethyl-3-Chloro-4-Hydroxyphenyl)-Anthranilic Acid [periplasm] => H+ [cytosol] + N-(2-Hydroxymethyl-3-Chloro-4-Hydroxyphenyl)-Anthranilic Acid [cytosol]. Glucuronate transport in via proton symport N-(2-Hydroxymethyl-3-Chloro-4-Hydroxyphenyl)-Anthranilic Acid, periplasmatic, no gene assigned.
- N-(2-Formyl-3-Chlorophenyl) Anthranilic Acid [extracellular space] <=> N-(2-Formyl-3-Chlorophenyl) Anthranilic Acid [periplasm]. N-(2-Formyl-3-Chlorophenyl) Anthranilic Acid  diffusion extracellular to periplasm, no gene assigned.
- H+ [periplasm] + N-(2-Formyl-3-Chlorophenyl) Anthranilic Acid [periplasm] => H+ [cytosol] + N-(2-Formyl-3-Chlorophenyl) Anthranilic Acid [cytosol]. Glucuronate transport in via proton symport N-(2-Formyl-3-Chlorophenyl) Anthranilic Acid, periplasmatic, no gene assigned.
- Tolfenamic Acid M4A [extracellular space] <=> Tolfenamic Acid M4A [periplasm]. Tolfenamic Acid M4A diffusion extracellular to periplasm, no gene assigned.
- H+ [periplasm] + Tolfenamic Acid M4A [periplasm] => H+ [cytosol] + Tolfenamic Acid M4A [cytosol]. Glucuronate transport in via proton symport Tolfenamic Acid M4A, periplasmatic, no gene assigned.
- N-(2-Methyl-3- Chloro-4-Hydroxyphenyl)-Anthranilic Acid [extracellular space] <=> N-(2-Methyl-3- Chloro-4-Hydroxyphenyl)-Anthranilic Acid [periplasm]. N-(2-Methyl-3- Chloro-4-Hydroxyphenyl)-Anthranilic Acid  diffusion extracellular to periplasm, no gene assigned.
- H+ [periplasm] + N-(2-Methyl-3- Chloro-4-Hydroxyphenyl)-Anthranilic Acid [periplasm] => H+ [cytosol] + N-(2-Methyl-3- Chloro-4-Hydroxyphenyl)-Anthranilic Acid [cytosol]. Glucuronate transport in via proton symport N-(2-Methyl-3- Chloro-4-Hydroxyphenyl)-Anthranilic Acid, periplasmatic, no gene assigned.
- Tolfenamic Acid M5A [extracellular space] <=> Tolfenamic Acid M5A [periplasm]. Tolfenamic Acid M5A diffusion extracellular to periplasm, no gene assigned.
- H+ [periplasm] + Tolfenamic Acid M5A [periplasm] => H+ [cytosol] + Tolfenamic Acid M5A [cytosol]. Glucuronate transport in via proton symport Tolfenamic Acid M5A, periplasmatic, no gene assigned.
- Tolfenamic Acid M5B [extracellular space] <=> Tolfenamic Acid M5B [periplasm]. Tolfenamic Acid M5B diffusion extracellular to periplasm, no gene assigned.
- H+ [periplasm] + Tolfenamic Acid M5B [periplasm] => H+ [cytosol] + Tolfenamic Acid M5B [cytosol]. Glucuronate transport in via proton symport Tolfenamic Acid M5B, periplasmatic, no gene assigned.
- N-(2-Methyl-3-Chloro-5-Hydroxyphenyl)-Anthranilic Acid [extracellular space] <=> N-(2-Methyl-3-Chloro-5-Hydroxyphenyl)-Anthranilic Acid [periplasm]. N-(2-Methyl-3-Chloro-5-Hydroxyphenyl)-Anthranilic Acid  diffusion extracellular to periplasm, no gene assigned.
- H+ [periplasm] + N-(2-Methyl-3-Chloro-5-Hydroxyphenyl)-Anthranilic Acid [periplasm] => H+ [cytosol] + N-(2-Methyl-3-Chloro-5-Hydroxyphenyl)-Anthranilic Acid [cytosol]. Glucuronate transport in via proton symport N-(2-Methyl-3-Chloro-5-Hydroxyphenyl)-Anthranilic Acid, periplasmatic, no gene assigned.
- N-(2-Methyl-3-Chloro-5-Hydroxyphenyl)-Anthranilic Acid [cytosol] => N-(2-Methyl-3-Chloro-5-Hydroxyphenyl)-Anthranilic Acid [periplasm]. beta-glucuronidase reaction product export N-(2-Methyl-3-Chloro-5-Hydroxyphenyl)-Anthranilic Acid, periplasmatic, no gene assigned.
- N-(2-Carboxy-3-Chlorophenyl)-Anthranilic Acid [extracellular space] <=> N-(2-Carboxy-3-Chlorophenyl)-Anthranilic Acid [periplasm]. N-(2-Carboxy-3-Chlorophenyl)-Anthranilic Acid  diffusion extracellular to periplasm, no gene assigned.
- H+ [periplasm] + N-(2-Carboxy-3-Chlorophenyl)-Anthranilic Acid [periplasm] => H+ [cytosol] + N-(2-Carboxy-3-Chlorophenyl)-Anthranilic Acid [cytosol]. Glucuronate transport in via proton symport N-(2-Carboxy-3-Chlorophenyl)-Anthranilic Acid, periplasmatic, no gene assigned.
- N-(2-Methyl-3-Chloro-4-Metoxyphenyl)-Anthranilic Acid [extracellular space] <=> N-(2-Methyl-3-Chloro-4-Metoxyphenyl)-Anthranilic Acid [periplasm]. N-(2-Methyl-3-Chloro-4-Metoxyphenyl)-Anthranilic Acid  diffusion extracellular to periplasm, no gene assigned.
- H+ [periplasm] + N-(2-Methyl-3-Chloro-4-Metoxyphenyl)-Anthranilic Acid [periplasm] => H+ [cytosol] + N-(2-Methyl-3-Chloro-4-Metoxyphenyl)-Anthranilic Acid [cytosol]. Glucuronate transport in via proton symport N-(2-Methyl-3-Chloro-4-Metoxyphenyl)-Anthranilic Acid, periplasmatic, no gene assigned.
- Tolfenamic Acid [cytosol] => Tolfenamic Acid [periplasm]. beta-glucuronidase reaction product export Tolfenamic Acid, periplasmatic, no gene assigned.
- Tolfenamic Acid [extracellular space] <=> Tolfenamic Acid [periplasm]. Tolfenamic Acid diffusion extracellular to periplasm, no gene assigned.
- Telmisartan Glucuronide [extracellular space] <=> Telmisartan Glucuronide [periplasm]. Telmisartan Glucuronide diffusion extracellular to periplasm, no gene assigned.
- H+ [periplasm] + Telmisartan Glucuronide [periplasm] => H+ [cytosol] + Telmisartan Glucuronide [cytosol]. Glucuronate transport in via proton symport Telmisartan Glucuronide, periplasmatic, no gene assigned.
- Telmisartan [cytosol] => Telmisartan [periplasm]. beta-glucuronidase reaction product export Telmisartan, periplasmatic, no gene assigned.
- Telmisartan [extracellular space] <=> Telmisartan [periplasm]. Telmisartan diffusion extracellular to periplasm, no gene assigned.
- thiomethyl-conjugate-acetaminophen [cytosol] => thiomethyl-conjugate-acetaminophen [periplasm]. beta-glucuronidase reaction product export thiomethyl-conjugate-acetaminophen, periplasmatic, no gene assigned.
- thiomethyl-conjugate-acetaminophen [extracellular space] <=> thiomethyl-conjugate-acetaminophen [periplasm]. thiomethyl-conjugate-acetaminophen diffusion extracellular to periplasm, no gene assigned.
- Trimethylamine N-oxide [extracellular space] <=> Trimethylamine N-oxide [periplasm]. Trimethylamine N-oxide diffusion extracellular to periplasm, no gene assigned.
- trimethylamine [extracellular space] <=> trimethylamine [periplasm]. trimethylamine diffusion extracellular to periplasm, no gene assigned.
- Tolcapone N-Acetyl Amino Glucuronide [extracellular space] <=> Tolcapone N-Acetyl Amino Glucuronide [periplasm]. Tolcapone N-Acetyl Amino Glucuronide diffusion extracellular to periplasm, no gene assigned.
- H+ [periplasm] + Tolcapone N-Acetyl Amino Glucuronide [periplasm] => H+ [cytosol] + Tolcapone N-Acetyl Amino Glucuronide [cytosol]. Glucuronate transport in via proton symport Tolcapone N-Acetyl Amino Glucuronide, periplasmatic, no gene assigned.
- Tolcapone N-Acetyl Amino Metabolite [cytosol] => Tolcapone N-Acetyl Amino Metabolite [periplasm]. beta-glucuronidase reaction product export Tolcapone N-Acetyl Amino Metabolite, periplasmatic, no gene assigned.
- Tolcapone N-Acetyl Amino Metabolite [extracellular space] <=> Tolcapone N-Acetyl Amino Metabolite [periplasm]. Tolcapone N-Acetyl Amino Metabolite diffusion extracellular to periplasm, no gene assigned.
- Tolcapone Amine Glucuronide [extracellular space] <=> Tolcapone Amine Glucuronide [periplasm]. Tolcapone Amine Glucuronide diffusion extracellular to periplasm, no gene assigned.
- H+ [periplasm] + Tolcapone Amine Glucuronide [periplasm] => H+ [cytosol] + Tolcapone Amine Glucuronide [cytosol]. Glucuronate transport in via proton symport Tolcapone Amine Glucuronide, periplasmatic, no gene assigned.
- Tolcapone Amine Derivative [cytosol] => Tolcapone Amine Derivative [periplasm]. beta-glucuronidase reaction product export Tolcapone Amine Derivative, periplasmatic, no gene assigned.
- Tolcapone Amine Derivative [extracellular space] <=> Tolcapone Amine Derivative [periplasm]. Tolcapone Amine Derivative diffusion extracellular to periplasm, no gene assigned.
- Tolcapone 3-Beta-D-Glucuronide [extracellular space] <=> Tolcapone 3-Beta-D-Glucuronide [periplasm]. Tolcapone 3-Beta-D-Glucuronide diffusion extracellular to periplasm, no gene assigned.
- H+ [periplasm] + Tolcapone 3-Beta-D-Glucuronide [periplasm] => H+ [cytosol] + Tolcapone 3-Beta-D-Glucuronide [cytosol]. Glucuronate transport in via proton symport Tolcapone 3-Beta-D-Glucuronide, periplasmatic, no gene assigned.
- Tolcapone [cytosol] => Tolcapone [periplasm]. beta-glucuronidase reaction product export Tolcapone?Ñ?è, periplasmatic, no gene assigned.
- Tolcapone [extracellular space] <=> Tolcapone [periplasm]. Tolcapone?Ñ?è diffusion extracellular to periplasm, no gene assigned.
- Tempol Hydroxylamine [cytosol] => Tempol Hydroxylamine [periplasm]. beta-glucuronidase reaction product export Tempol Hydroxylamine, periplasmatic, no gene assigned.
- Tempol Hydroxylamine [extracellular space] <=> Tempol Hydroxylamine [periplasm]. Tempol Hydroxylamine diffusion extracellular to periplasm, no gene assigned.
- Tempol 1-O-Glucuronide And 4-O-Glucoside [extracellular space] <=> Tempol 1-O-Glucuronide And 4-O-Glucoside [periplasm]. Tempol 1-O-Glucuronide And 4-O-Glucoside diffusion extracellular to periplasm, no gene assigned.
- H+ [periplasm] + Tempol 1-O-Glucuronide And 4-O-Glucoside [periplasm] => H+ [cytosol] + Tempol 1-O-Glucuronide And 4-O-Glucoside [cytosol]. Glucuronate transport in via proton symport Tempol 1-O-Glucuronide And 4-O-Glucoside, periplasmatic, no gene assigned.
- Tempol 4-O-Glucuronide [extracellular space] <=> Tempol 4-O-Glucuronide [periplasm]. Tempol 4-O-Glucuronide diffusion extracellular to periplasm, no gene assigned.
- H+ [periplasm] + Tempol 4-O-Glucuronide [periplasm] => H+ [cytosol] + Tempol 4-O-Glucuronide [cytosol]. Glucuronate transport in via proton symport Tempol 4-O-Glucuronide, periplasmatic, no gene assigned.
- Tempol 4-O-Glucoside [cytosol] => Tempol 4-O-Glucoside [periplasm]. beta-glucuronidase reaction product export Tempol 4-O-Glucoside, periplasmatic, no gene assigned.
- Tempol 4-O-Glucoside [extracellular space] <=> Tempol 4-O-Glucoside [periplasm]. Tempol 4-O-Glucoside diffusion extracellular to periplasm, no gene assigned.
- Trehalose [extracellular space] <=> Trehalose [periplasm]. Trehalose diffusion extracellular to periplasm, no gene assigned.
- Phosphoenolpyruvate [cytosol] + Trehalose [periplasm] => Pyruvate [cytosol] + alpha,alpha-Trehalose 6-phosphate [cytosol]. trehalose transport via PEP:Pyr PTS, periplasmatic (EC 2.7.1.69), no gene assigned.
- L-tryptophan [extracellular space] <=> L-tryptophan [periplasm]. L-tryptophan diffusion extracellular to periplasm, no gene assigned.
- H+ [periplasm] + L-tryptophan [periplasm] <=> H+ [cytosol] + L-tryptophan [cytosol]. L-tryptophan reversible transport via proton symport, periplasmatic, no gene assigned.
- thiomethyl-sulphoxide-acetaminophen-glucuronide [extracellular space] <=> thiomethyl-sulphoxide-acetaminophen-glucuronide [periplasm]. thiomethyl-sulphoxide-acetaminophen-glucuronide diffusion extracellular to periplasm, no gene assigned.
- H+ [periplasm] + thiomethyl-sulphoxide-acetaminophen-glucuronide [periplasm] => H+ [cytosol] + thiomethyl-sulphoxide-acetaminophen-glucuronide [cytosol]. Glucuronate transport in via proton symport thiomethyl-sulphoxide-acetaminophen-glucuronide, periplasmatic, no gene assigned.
- thiosulfate(2-) [extracellular space] <=> thiosulfate(2-) [periplasm]. thiosulfate(2-) diffusion extracellular to periplasm, no gene assigned.
- ATP [cytosol] + H2O [cytosol] + thiosulfate(2-) [periplasm] => ADP [cytosol] + H+ [cytosol] + phosphate [cytosol] + thiosulfate(2-) [cytosol]. thiosulfate transport via ABC system, periplasmatic (EC 3.6.3.25), no gene assigned.
- tetradecanoate (n-C14:0) [extracellular space] <=> tetradecanoate (n-C14:0) [periplasm]. tetradecanoate (n-C14:0) diffusion extracellular to periplasm, no gene assigned.
- H+ [periplasm] + tetradecanoate (n-C14:0) [periplasm] => H+ [cytosol] + tetradecanoate (n-C14:0) [cytosol]. Tetradecanoate transport via proton symport, periplasmatic, no gene assigned.
- L-tyrosine [extracellular space] <=> L-tyrosine [periplasm]. L-tyrosine diffusion extracellular to periplasm, no gene assigned.
- uracil [extracellular space] <=> uracil [periplasm]. uracil diffusion extracellular to periplasm, no gene assigned.
- H+ [periplasm] + uracil [periplasm] => H+ [cytosol] + uracil [cytosol]. uracil transport in via proton symport, periplasmatic, no gene assigned.
- Uridine [extracellular space] <=> Uridine [periplasm]. Uridine diffusion extracellular to periplasm, no gene assigned.
- H+ [periplasm] + Uridine [periplasm] <=> H+ [cytosol] + Uridine [cytosol]. Uridine Transport in via Proton Symport Reversible, periplasmatic, no gene assigned.
- Sodium [periplasm] + Uridine [periplasm] => Sodium [cytosol] + Uridine [cytosol]. Uridine Transport in via Sodium Symport, periplasmatic, no gene assigned.
- L-valine [extracellular space] <=> L-valine [periplasm]. L-valine diffusion extracellular to periplasm, no gene assigned.
- ATP [cytosol] + H2O [cytosol] + L-valine [periplasm] => ADP [cytosol] + H+ [cytosol] + phosphate [cytosol] + L-valine [cytosol]. L-valine transport via ABC system, periplasmatic, no gene assigned.
- H+ [periplasm] + L-valine [periplasm] <=> H+ [cytosol] + L-valine [cytosol]. L-valine reversible transport via proton symport, periplasmatic, no gene assigned.
- Xanthine [extracellular space] <=> Xanthine [periplasm]. Xanthine diffusion extracellular to periplasm, no gene assigned.
- H+ [periplasm] + Xanthine [periplasm] => H+ [cytosol] + Xanthine [cytosol]. xanthine transport in via proton symport, periplasmatic, no gene assigned.
- aldehydo-D-xylose [extracellular space] <=> aldehydo-D-xylose [periplasm]. aldehydo-D-xylose diffusion extracellular to periplasm, no gene assigned.
- ATP [cytosol] + H2O [cytosol] + aldehydo-D-xylose [periplasm] => ADP [cytosol] + H+ [cytosol] + phosphate [cytosol] + aldehydo-D-xylose [cytosol]. D-xylose transport via ABC system, periplasmatic, no gene assigned.
- aldehydo-D-xylose [periplasm] <=> aldehydo-D-xylose [cytosol]. D-Xylose Reversible Transport, periplasmatic, no gene assigned.
- Zinc [extracellular space] <=> Zinc [periplasm]. Zinc diffusion extracellular to periplasm, no gene assigned.
- ATP [cytosol] + H2O [cytosol] + Zinc [periplasm] => ADP [cytosol] + H+ [cytosol] + phosphate [cytosol] + Zinc [cytosol]. zinc transport via ABC system, periplasmatic (EC 3.6.3.5), no gene assigned.